pyrimidine deoxyribonucleotides de novo biosynthesis IV in Acutalibacter muris
Subsystem of KB18 (AGStecher/OMM12-Resource), a genome-scale metabolic model of Acutalibacter muris. It holds 13 reactions and 11 genes.

1. ATP phosphohydrolase (protein-secreting), EC 7.1.2.2, 3.6.3.14
   H2O + ATP → H+ + ADP + Phosphate  (cytosol)
   Genes: ((QQR28727_1 or QQR28768_1) and QQR28766_1) or QQR28813_1 or QQR28826_1 or QQR29361_1 or QQR30650_1 or QQR31543_1 or QQR31797_1 or QQR32086_1

2. ATP:2'-deoxy-5-hydroxymethylcytidine-5'-diphosphate phosphotransferase, EC 2.7.4.6
   ATP + 2'-Deoxy-5-hydroxymethylcytidine-5'-diphosphate ⇌ ADP + 2'-Deoxy-5-hydroxymethylcytidine-5'-triphosphate  (cytosol)
   Genes: QQR31734_1

3. ATP:UDP phosphotransferase, EC 2.7.4.6
   ATP + UDP ⇌ ADP + UTP  (cytosol)
   Genes: QQR31734_1

4. ATP:GDP phosphotransferase, EC 2.7.4.6
   ATP + GDP ⇌ ADP + GTP  (cytosol)
   Genes: QQR31734_1

5. ATP:nucleoside-diphosphate phosphotransferase, EC 2.7.4.6
   ATP + NDP ⇌ ADP + NTP  (cytosol)
   Genes: QQR31734_1

6. ATP:CDP phosphotransferase, EC 2.7.4.6
   ATP + CDP ⇌ ADP + CTP  (cytosol)
   Genes: QQR31734_1

7. ATP:IDP phosphotransferase, EC 2.7.4.6
   ATP + IDP ⇌ ADP + ITP  (cytosol)
   Genes: QQR31734_1

8. ATP:dADP phosphotransferase, EC 2.7.4.6
   ATP + dADP ⇌ ADP + dATP  (cytosol)
   Genes: QQR31734_1

9. ATP:dGDP phosphotransferase, EC 2.7.4.6
   ATP + dGDP ⇌ ADP + dGTP  (cytosol)
   Genes: QQR31734_1

10. ATP:dTDP phosphotransferase, EC 2.7.4.6
   ATP + dTDP ⇌ ADP + TTP  (cytosol)
   Genes: QQR31734_1

11. ATP:dCDP phosphotransferase, EC 2.7.4.6
   ATP + dCDP ⇌ ADP + dCTP  (cytosol)
   Genes: QQR31734_1

12. ATP:dUDP phosphotransferase, EC 2.7.4.6
   ATP + dUDP ⇌ ADP + dUTP  (cytosol)
   Genes: QQR31734_1

13. ATP:dIDP phosphotransferase, EC 2.7.4.6
   ATP + dIDP ⇌ ADP + dITP  (cytosol)
   Genes: QQR31734_1